AGORA2 Corynebacterium variabile Mu292: genome-scale metabolic model of Corynebacterium variabile Mu292 (version 2.01)
AGORA2 reconstructs the metabolism of human-associated microbes: drafts from KBase/ModelSEED refined with the DEMETER pipeline (Heinken et al. 2023, PMID 36658342).

The model has 1071 reactions, 1009 metabolites and 708 genes. Metabolites by compartment: cytosol 899, extracellular space 110.

Subsystems (reactions, genes):
- Transport, extracellular: 122, 84
- Glycerophospholipid metabolism: 119, 15
- Exchange/demand reaction: 119, 101
- Fatty acid synthesis: 56, 25
- Cell wall biosynthesis: 54, 16
- Nucleotide interconversion: 42, 25
- Valine, leucine, and isoleucine metabolism: 35, 36
- Glycolysis/gluconeogenesis: 27, 36
- Folate metabolism: 21, 15
- Reactions with no subsystem: 21, 25
- Arginine and proline metabolism: 20, 24
- Methionine and cysteine metabolism: 20, 17
- Ubiquinone and other terpenoid-quinone biosynthesis: 19, 7
- Citric acid cycle: 18, 9
- Peptide metabolism: 18, 6
- Glycine, serine, alanine, and threonine metabolism: 18, 20
- Pentose phosphate pathway: 18, 15
- Pyruvate metabolism: 17, 23
- NAD metabolism: 15, 11
- Purine catabolism: 14, 13
- Histidine metabolism: 13, 20
- Purine synthesis: 12, 13
- Butanoate metabolism: 11, 17
- Vitamin B12 metabolism: 11, 4
- Vitamin B2 metabolism: 11, 9
- Terpenoid backbone biosynthesis: 11, 5
- CoA synthesis: 10, 9
- Thiamine metabolism: 10, 13
- Starch and sucrose metabolism: 10, 7
- Heme synthesis: 10, 11
- Glutamate metabolism: 9, 13
- Pyrimidine synthesis: 9, 12
- Phenylalanine metabolism: 9, 9
- Propanoate metabolism: 8, 16
- Tryptophan metabolism: 8, 11
- Aminosugar metabolism: 8, 6
- Vitamin B6 metabolism: 7, 6
- Alanine and aspartate metabolism: 7, 9
- Glyoxylate and dicarboxylate metabolism: 7, 8
- Sulfur metabolism: 7, 9
- Fatty acid oxidation: 6, 5
- Pyrimidine catabolism: 6, 4
- Beta-alanine metabolism: 5, 6
- Biotin metabolism: 5, 7
- Lysine metabolism: 5, 4
- Squalene and cholesterol synthesis: 5, 6
- Fructose and mannose metabolism: 5, 6
- Inositol phosphate metabolism: 5, 3
- Urea cycle: 4, 4
- Cholesterol metabolism: 4, 2
- Galactose metabolism: 4, 4
- Nucleotide salvage pathway: 3, 4
- Glutathione metabolism: 3, 7
- Tyrosine metabolism: 3, 6
- ROS detoxification: 3, 5
- Unassigned: 3, 2
- Aminobenzoate degradation: 2, 4
- Benzoate degradation: 2, 2
- Nucleotide sugar metabolism: 2, 2
- tRNA Charging: 2, 2
- Ascorbate and aldarate metabolism: 2, 1
- Nitrogen metabolism: 2, 2
- Others: 2, 4
- Carbon fixation pathways in prokaryotes: 1, 4
- Pentose and glucuronate interconversions: 1, 3
- Tetrahydrobiopterin metabolism: 1, 1
- Miscellaneous: 1, 1
- Oxidative phosphorylation: 1, 1
- Lipoate metabolism: 1, 1
- Lipopolysaccharide biosynthesis: 1, 1